One subsystem of AGORA2 Citrobacter freundii 4 7 47CFAA, a genome-scale metabolic model of Citrobacter freundii 4 7 47CFAA, version 2.01: 84 reactions and 69 genes.

1. 2,3-Cyclic UMP 3-nucleotidohydrolase, EC 3.1.4.16
   2,3-cyclic UMP(1-) + H2O -> 3-UMP(2-) + H+  (cytosol)
   Genes: HMPREF9428_RS13080 or WP_032934233.1

2. 2,3-Cyclic CMP 3-nucleotidohydrolase, EC 3.1.4.16
   2,3-Cyclic CMP + H2O -> 3-cmp + H+  (cytosol)
   Genes: WP_032934233.1 or HMPREF9428_RS13080

3. 2,3-Cyclic AMP 3-nucleotidohydrolase, EC 3.1.4.16
   2,3-Cyclic AMP + H2O -> 3-AMP(2-) + H+  (cytosol)
   Genes: HMPREF9428_RS13080 or WP_032934233.1

4. 2,3-Cyclic GMP 3-nucleotidohydrolase, EC 3.1.4.16
   2,3-Cyclic GMP + H2O -> 3-GMP + H+  (cytosol)
   Genes: WP_032934233.1 or HMPREF9428_RS13080

5. Adenylate Kinase, EC 2.7.4.3
   AMP + ATP <-> 2 ADP  (cytosol)
   Genes: 742730.3.2605_17.peg

6. adenylate kinase (Inorganic triphosphate), EC 2.7.4.3
   AMP + triphosphate(5-) <-> ADP + Diphosphate  (cytosol)
   Genes: HMPREF9428_RS10855 or adk

7. Adentylate Kinase (GTP), EC 2.7.4.10, 2.7.4.4
   AMP + GTP <-> ADP + GDP  (cytosol)
   Genes: 742730.3.2605_17.peg

8. Adenylate Cyclase, EC 4.6.1.1
   ATP -> 3,5-cyclic AMP(1-) + Diphosphate  (cytosol)
   Genes: (HMPREF9428_RS15580 or HMPREF9428_RS16855 or WP_032934207.1) or (WP_032934207.1 or HMPREF9428_RS16855 or HMPREF9428_RS15580)

9. 3, 5-Cyclic-Nucleotide Phosphodiesterase, EC 3.1.4.17, 3.1.4.53
   3,5-cyclic AMP(1-) + H2O -> AMP + H+  (cytosol)
   Genes: HMPREF9428_RS16935

10. ADPribose Diphosphatase, EC 3.6.1.13
   ADPribose + H2O -> AMP + 2 H+ + alpha-D-Ribose 5-phosphate  (cytosol)
   Genes: HMPREF9428_RS16925

11. AMP nucleosidase, EC 3.2.2.4
   AMP + H2O -> Adenine + alpha-D-Ribose 5-phosphate  (cytosol)
   Genes: WP_003832197.1 or HMPREF9428_RS08000

12. Purine-Nucleoside Phosphorylase (Adenosine), EC 2.4.2.1
   Adenosine + phosphate <-> Adenine + alpha-D-Ribose 1-phosphate  (cytosol)
   Genes: (HMPREF9428_RS14095 or HMPREF9428_RS08460) or HMPREF9428_RS00905 or (WP_003834904.1 or WP_003832027.1 or deoD)

13. Purine-Nucleoside Phosphorylase (Xanthosine), EC 2.4.2.-, 2.4.2.1
   phosphate + xanthosine <-> alpha-D-Ribose 1-phosphate + Xanthine  (cytosol)
   Genes: (HMPREF9428_RS08460 or HMPREF9428_RS14095) or HMPREF9428_RS00905 or (WP_003832027.1 or deoD or WP_003834904.1)

14. Ap4A hydrolase, EC 3.6.1.41
   P(1),P(4)-bis(5-adenosyl) tetraphosphate(4-) + H2O -> 2 ADP + 2 H+  (cytosol)
   Genes: HMPREF9428_RS14400

15. 3, 5-Bisphosphate Nucleotidase, EC 3.1.3.7, 3.1.3.97
   H2O + adenosine 3,5-bismonophosphate(4-) -> AMP + phosphate  (cytosol)
   Genes: HMPREF9428_RS13085

16. 3,5-Cyclic-nucleotide 5-nucleotidohydrolase
   3,5-Cyclic nucleotide + H2O <-> Nucleoside 5-phosphate  (cytosol)
   Genes: HMPREF9428_RS16935

17. ATPcytidine 5-Phosphotransferase, EC 2.7.1.213, 2.7.1.48
   ATP + Cytidine -> ADP + CMP + H+  (cytosol)
   Genes: HMPREF9428_RS02370 or WP_003036776.1 or (WP_003825646.1 or HMPREF9428_RS22225)

18. cytidine kinase (GTP), EC 2.7.1.213, 2.7.1.48
   Cytidine + GTP -> CMP + GDP + H+  (cytosol)
   Genes: HMPREF9428_RS02370 or WP_003036776.1 or (HMPREF9428_RS22225 or WP_003825646.1)

19. Cytidylate Kinase (CMP), EC 2.7.4.14, 2.7.4.25
   ATP + CMP <-> ADP + CDP  (cytosol)
   Genes: HMPREF9428_RS08755 or WP_003831921.1

20. adenylate kinase (CTP)
   AMP + CTP <-> ADP + CDP  (cytosol)
   Genes: 742730.3.2605_17.peg

21. Nucleoside-Diphosphate Kinase (ATP:CDP), EC 2.7.4.6
   ATP + CDP <-> ADP + CTP  (cytosol)
   Genes: HMPREF9428_RS00375 or ndk

22. dCTP deaminase, EC 3.5.4.13
   CTP + H2O + H+ -> Ammonium + UTP  (cytosol)
   Genes: HMPREF9428_RS02375

23. CTP Synthase (NH3), EC 6.3.4.2
   ATP + Ammonium + UTP -> ADP + CTP + 2 H+ + phosphate  (cytosol)
   Genes: (HMPREF9428_RS22115 or HMPREF9428_RS07305) or (HMPREF9428_RS16260 or WP_003828714.1)

24. ribonucleoside-triphosphate reductase (CTP), EC 1.17.4.2
   CTP + Reduced thioredoxin -> dCTP + H2O + Oxidized thioredoxin  (cytosol)
   Genes: HMPREF9428_RS13245

25. adenylate kinase (dCTP)
   AMP + dCTP <-> ADP + dCDP  (cytosol)
   Genes: 742730.3.2605_17.peg

26. Cytidylate Kinase (dCMP), EC 2.7.4.13, 2.7.4.14, 2.7.4.25
   ATP + dCMP <-> ADP + dCDP  (cytosol)
   Genes: WP_003831921.1 or HMPREF9428_RS08755

27. Nucleoside-Diphosphate Kinase (ATP:dCDP), EC 2.7.4.6
   ATP + dCDP <-> ADP + dCTP  (cytosol)
   Genes: HMPREF9428_RS00375 or ndk

28. dCTP deaminase, EC 3.5.4.13
   dCTP + H2O + H+ -> dUTP + Ammonium  (cytosol)
   Genes: HMPREF9428_RS02375

29. adenylate kinase (dUTP)
   AMP + dUTP <-> ADP + dUDP  (cytosol)
   Genes: 742730.3.2605_17.peg

30. Nucleoside-Diphosphate Kinase (ATP:dUDP), EC 2.7.4.6
   ATP + dUDP <-> ADP + dUTP  (cytosol)
   Genes: HMPREF9428_RS00375 or ndk

31. ATP:dUMP Phosphotransferase, EC 3.2.1.18
   ATP + dUMP <-> ADP + dUDP  (cytosol)
   Genes: (HMPREF9428_RS19900 or gmk or HMPREF9428_RS18865) or WP_003832189.1

32. UTPcytidine 5-phosphotransferase, EC 2.7.1.48
   Cytidine + UTP -> CMP + H+ + UDP  (cytosol)
   Genes: HMPREF9428_RS02370 or WP_003036776.1 or (HMPREF9428_RS22225 or WP_003825646.1)

33. Nucleoside-Diphosphate Kinase (ATP:UDP), EC 2.7.4.6
   ATP + UDP <-> ADP + UTP  (cytosol)
   Genes: 742730.3.4813_16.peg

34. ribonucleoside-triphosphate reductase (UTP), EC 1.17.4.2
   Reduced thioredoxin + UTP -> dUTP + H2O + Oxidized thioredoxin  (cytosol)
   Genes: HMPREF9428_RS13245

35. Uridine triphosphate:AMP phosphotransferase, EC 2.7.4.10
   AMP + UTP <-> ADP + UDP  (cytosol)
   Genes: 742730.3.2605_17.peg

36. Ribonucleoside-Diphosphate Reductase (CDP), EC 1.17.4.1
   CDP + Reduced thioredoxin -> dCDP + H2O + Oxidized thioredoxin  (cytosol)
   Genes: HMPREF9428_RS01575 or (HMPREF9428_RS21520 and unknown gene and HMPREF9428_RS21525) or HMPREF9428_RS01580

37. Deoxyguanylate Kinase (dGMP:ATP), EC 2.7.4.12, 2.7.4.13, 2.7.4.8
   ATP + dGMP <-> ADP + dGDP  (cytosol)
   Genes: (HMPREF9428_RS19900 or HMPREF9428_RS18865 or gmk) or (HMPREF9428_RS19900 or HMPREF9428_RS18865 or gmk)

38. adenylate kinase (dGTP)
   AMP + dGTP <-> ADP + dGDP  (cytosol)
   Genes: 742730.3.2605_17.peg

39. Nucleoside-Diphosphate Kinase (ATP:dGDP), EC 2.7.4.6
   ATP + dGDP <-> ADP + dGTP  (cytosol)
   Genes: HMPREF9428_RS00375 or ndk

40. Deoxyuridine Kinase (ATP:Deoxyuridine), EC 2.7.1.145, 2.7.1.21
   ATP + Deoxyuridine -> ADP + dUMP + H+  (cytosol)
   Genes: (HMPREF9428_RS04680 or WP_008784954.1) or cysC

41. Thymidylate Synthase, EC 2.1.1.45
   dUMP + 5,10-Methylenetetrahydrofolate -> 7,8-Dihydrofolate + dTMP  (cytosol)
   Genes: 742730.3.247_20.peg

42. DTMP Kinase, EC 2.7.4.12, 2.7.4.13, 2.7.4.9
   ATP + dTMP -> ADP + dTDP  (cytosol)
   Genes: HMPREF9428_RS08025 or WP_003832189.1

43. adenylate kinase (dTTP)
   AMP + dTTP <-> ADP + dTDP  (cytosol)
   Genes: 742730.3.2605_17.peg

44. Nucleoside-Diphosphate Kinase (ATP:dTDP), EC 2.7.4.6
   ATP + dTDP <-> ADP + dTTP  (cytosol)
   Genes: HMPREF9428_RS00375 or ndk

45. Deoxyuridine Phosphorylase, EC 2.4.2.1, 2.4.2.2, 2.4.2.3, 2.4.2.4
   Deoxyuridine + phosphate <-> 2-Deoxy-D-ribose 1-phosphate + uracil  (cytosol)
   Genes: (HMPREF9428_RS14095 or HMPREF9428_RS08460) or (WP_003834904.1 or deoD or WP_003832027.1)

46. guanosine-5-triphosphate,3-diphosphate diphosphatase, EC 3.6.1.40
   Guanosine 3-diphosphate 5-triphosphate + H2O -> H+ + phosphate + Guanosine 3,5-bis(diphosphate)  (cytosol)
   Genes: HMPREF9428_RS15455 or WP_003829016.1

47. guanosine-3,5-bis(diphosphate) 3-diphosphatase, EC 3.1.7.2
   H2O + Guanosine 3,5-bis(diphosphate) -> GDP + Diphosphate  (cytosol)
   Genes: HMPREF9428_RS18875 or HMPREF9428_RS22125

48. Inosine hydrolase, EC 3.2.2.8
   H2O + Inosine -> Hypoxanthine + D-ribose  (cytosol)
   Genes: HMPREF9428_RS14290 or WP_003827288.1

49. Nucleoside-Diphosphate Kinase (ATP:GDP), EC 2.7.4.6
   ATP + GDP <-> ADP + GTP  (cytosol)
   Genes: HMPREF9428_RS00375 or ndk

50. Nucleoside-Diphosphate Kinase (ATP:DIDP), EC 2.7.4.6
   ATP + dIDP <-> ADP + dITP(4-)  (cytosol)
   Genes: ndk

51. ATP:nucleoside-phosphate phosphotransferase
   ATP + Nucleoside phosphate <-> ADP + Nucleoside diphosphate  (cytosol)
   Genes: HMPREF9428_RS19900 or gmk or HMPREF9428_RS18865

52. 5-Nucleotidase (dAMP), EC 3.1.3.5, 3.1.3.89
   dAMP(2-) + H2O -> 2-deoxyadenosine + phosphate  (cytosol)
   Genes: HMPREF9428_RS10825

53. Deoxyadenosine Deaminase, EC 3.5.4.4
   2-deoxyadenosine + H2O + H+ -> Deoxyinosine + Ammonium  (cytosol)
   Genes: WP_003832808.1 or HMPREF9428_RS06240

54. 5-Nucleotidase (AMP), EC 3.1.3.5
   AMP + H2O -> Adenosine + phosphate  (cytosol)
   Genes: HMPREF9428_RS10825

55. Adenosine Kinase, EC 2.7.1.20, 2.7.1.74
   Adenosine + ATP -> ADP + AMP + H+  (cytosol)
   Genes: WP_003829511.1 or HMPREF9428_RS14665

56. 5-Nucleotidase (dGMP), EC 3.1.3.5, 3.1.3.89
   dGMP + H2O -> Deoxyguanosine + phosphate  (cytosol)
   Genes: HMPREF9428_RS10825

57. 3, 5-Cyclic-Nucleotide Phosphodiesterase, EC 3.1.4.17, 3.1.4.35
   3,5-cyclic GMP(1-) + H2O -> GMP + H+  (cytosol)
   Genes: HMPREF9428_RS16935

58. Guanylate Kinase (GMP:ATP), EC 2.7.4.8
   ATP + GMP <-> ADP + GDP  (cytosol)
   Genes: (HMPREF9428_RS19900 or gmk or HMPREF9428_RS18865) or (HMPREF9428_RS19900 or gmk or HMPREF9428_RS18865)

59. guanylate kinase (GMPdATP), EC 2.7.4.8
   dATP + GMP <-> dADP + GDP  (cytosol)
   Genes: HMPREF9428_RS19900 or HMPREF9428_RS18865 or gmk

60. adenylate kinase (dATP)
   AMP + dATP <-> ADP + dADP  (cytosol)
   Genes: 742730.3.2605_17.peg

61. Nucleoside-Diphosphate Kinase (ATP:dADP), EC 2.7.4.6
   ATP + dADP <-> ADP + dATP  (cytosol)
   Genes: HMPREF9428_RS00375 or ndk

62. ATP:AMP Phosphotransferase Ec:2.7.4.11
   ATP + dAMP(2-) <-> ADP + dADP  (cytosol)
   Genes: adk or HMPREF9428_RS10855

63. GMP Reductase, EC 1.7.1.7
   GMP + 2 H+ + NADPH -> IMP + NADP+ + Ammonium  (cytosol)
   Genes: 742730.3.1802.peg

64. Adenylosuccinate Synthase, EC 6.3.4.4
   L-aspartate + GTP + IMP -> N6-(1,2-Dicarboxyethyl)-AMP + GDP + 2 H+ + phosphate  (cytosol)
   Genes: 742730.3.2179.peg

65. IMP Dehydrogenase, EC 1.1.1.205
   H2O + IMP + NAD+ -> H+ + NADH + Xanthosine 5-phosphate  (cytosol)
   Genes: 742730.3.4797_19.peg

66. GMP Synthase, EC 6.3.5.2
   ATP + L-glutamine + H2O + Xanthosine 5-phosphate -> AMP + L-glutamate + GMP + 2 H+ + Diphosphate  (cytosol)
   Genes: 742730.3.4798_17.peg

67. 5-Nucleotidase (GMP), EC 3.1.3.5
   GMP + H2O -> Guanosine + phosphate  (cytosol)
   Genes: HMPREF9428_RS10825

68. Guanosine ribohydrolase, EC 3.2.2.1
   Guanosine + H2O -> Guanine + D-ribose  (cytosol)
   Genes: HMPREF9428_RS14290

69. guanosine kinase, EC 2.7.1.73
   ATP + Guanosine -> ADP + GMP + H+  (cytosol)
   Genes: HMPREF9428_RS10840

70. Guanosine Aminohydrolase, EC 3.5.4.15
   Guanosine + H2O + H+ <-> Ammonium + xanthosine  (cytosol)
   Genes: HMPREF9428_RS02565

71. Xanthosine hydrolase, EC 3.2.2.8
   H2O + xanthosine -> D-ribose + Xanthine  (cytosol)
   Genes: HMPREF9428_RS14290

72. 5-Nucleotidase (XMP), EC 3.1.3.5
   H2O + Xanthosine 5-phosphate -> phosphate + xanthosine  (cytosol)
   Genes: HMPREF9428_RS10825

73. ATP:pseudouridine 5-phosphotransferase
   ATP + Pseudouridine <-> ADP + H+ + Pseudouridine 5-phosphate  (cytosol)
   Genes: HMPREF9428_RS06165

74. Ribonucleoside-Diphosphate Reductase (ADP), EC 1.17.4.1
   ADP + Reduced thioredoxin -> dADP + H2O + Oxidized thioredoxin  (cytosol)
   Genes: HMPREF9428_RS01575 or (HMPREF9428_RS21525 and unknown gene and HMPREF9428_RS21520) or HMPREF9428_RS01580

75. Ribonucleoside-Diphosphate Reductase (GDP), EC 1.17.4.1
   GDP + Reduced thioredoxin -> dGDP + H2O + Oxidized thioredoxin  (cytosol)
   Genes: HMPREF9428_RS01575 or (unknown gene and HMPREF9428_RS21520 and HMPREF9428_RS21525) or HMPREF9428_RS01580

76. Ribonucleoside-Diphosphate Reductase (UDP), EC 1.17.4.1
   Reduced thioredoxin + UDP -> dUDP + H2O + Oxidized thioredoxin  (cytosol)
   Genes: HMPREF9428_RS01575 or (unknown gene and HMPREF9428_RS21525 and HMPREF9428_RS21520) or HMPREF9428_RS01580

77. ribonucleoside-triphosphate reductase (ATP), EC 1.17.4.2
   ATP + Reduced thioredoxin -> dATP + H2O + Oxidized thioredoxin  (cytosol)
   Genes: HMPREF9428_RS13245

78. ribonucleoside-triphosphate reductase (GTP), EC 1.17.4.2
   GTP + Reduced thioredoxin -> dGTP + H2O + Oxidized thioredoxin  (cytosol)
   Genes: HMPREF9428_RS13245

79. Sulfate Adenylyltransferase, EC 2.7.7.4
   ATP + H+ + sulfate -> 5-adenylyl sulfate(2-) + Diphosphate  (cytosol)
   Genes: 742730.3.301_10.peg or 742730.3.302_9.peg

80. Adenylyl-Sulfate Kinase, EC 2.7.1.25
   5-adenylyl sulfate(2-) + ATP -> ADP + H+ + Phosphoadenosine phosphosulfate  (cytosol)
   Genes: 742730.3.303.peg

81. Thymidine Kinase (ATP:Thymidine), EC 2.7.1.145, 2.7.1.21
   ATP + Thymidine -> ADP + dTMP + H+  (cytosol)
   Genes: (HMPREF9428_RS04680 or WP_008784954.1) or cysC

82. UMP Kinase, EC 2.7.4.14, 2.7.4.22, 2.7.4.4
   ATP + UMP <-> ADP + UDP  (cytosol)
   Genes: (HMPREF9428_RS10855 or adk) or (HMPREF9428_RS19900 or gmk or HMPREF9428_RS18865)

83. ITPcytidine 5-phosphotransferase, EC 2.7.4.14
   Cytidine + ITP(3-) -> CMP + H+ + IDP(3-)  (cytosol)
   Genes: (WP_003831921.1 or HMPREF9428_RS08755) or (WP_003825646.1 or HMPREF9428_RS22225)

84. Nucleoside-Diphosphate Kinase (ATP:IDP), EC 2.7.4.6
   ATP + IDP(3-) <-> ADP + ITP(3-)  (cytosol)
   Genes: HMPREF9428_RS00375 or ndk

Genes: HMPREF9428_RS13080, WP_032934233.1, 742730.3.2605_17.peg, HMPREF9428_RS10855, adk, HMPREF9428_RS15580, HMPREF9428_RS16855, WP_032934207.1, WP_003829511.1, HMPREF9428_RS14665, HMPREF9428_RS16925, 742730.3.303.peg, 742730.3.2179.peg, WP_003832197.1, HMPREF9428_RS08000, HMPREF9428_RS14400, HMPREF9428_RS13085, HMPREF9428_RS16935, HMPREF9428_RS22115, HMPREF9428_RS07305, HMPREF9428_RS16260, WP_003828714.1, HMPREF9428_RS02370, WP_003036776.1, WP_003825646.1, HMPREF9428_RS22225, WP_003831921.1, HMPREF9428_RS08755, WP_003832808.1, HMPREF9428_RS06240, HMPREF9428_RS02375, HMPREF9428_RS19900, HMPREF9428_RS18865, gmk, HMPREF9428_RS08025, WP_003832189.1, HMPREF9428_RS04680, WP_008784954.1, cysC, HMPREF9428_RS14095, HMPREF9428_RS08460, WP_003834904.1, deoD, WP_003832027.1, 742730.3.1802.peg, 742730.3.4798_17.peg, HMPREF9428_RS14290, HMPREF9428_RS10840, HMPREF9428_RS15455, WP_003829016.1, 742730.3.4797_19.peg, WP_003827288.1, HMPREF9428_RS00375, ndk, 742730.3.4813_16.peg, HMPREF9428_RS10825, HMPREF9428_RS18875, HMPREF9428_RS22125, HMPREF9428_RS00905, HMPREF9428_RS06165, HMPREF9428_RS01575, HMPREF9428_RS21525, HMPREF9428_RS21520, HMPREF9428_RS01580, HMPREF9428_RS13245, 742730.3.301_10.peg, 742730.3.302_9.peg, 742730.3.247_20.peg, HMPREF9428_RS02565

Subsystem: Nucleotide interconversion